Phylloquinone biosynthesis in an organism or community that the file does not name
Subsystem of Model Exported from COBRA Toolbox (emilpaulitz/PCM), a genome-scale metabolic model of an organism or community that the file does not name. It holds 13 reactions.

reaction | equation | compartment | EC | gene rule | PMID
phylloquinone:oxidized-dithiothreitol oxidoreductase | Dithiothreitol + Vitamin K1 epoxide → H2O, water + Oxidized dithiothreitol + Phylloquinone | chloroplast | - | - | -
1,4-dihydroxy-2-naphthoyl-CoA hydrolase | H2O, water + 1,4-Dihydroxy-2-naphthoyl-CoA → 4 H+, proton + 1,4-Dihydroxy-2-naphthoate + CoA | chloroplast | - | - | -
O-succinylbenzoate:CoA ligase (AMP-forming) | Adenosine 5-triphosphate + 3 H+, proton + 2-Succinylbenzoate + CoA → Adenosine 5-monophosphate + Diphosphate, Pyrophosphate + 2-Succinylbenzoyl-CoA | chloroplast | - | - | -
4-(2-carboxyphenyl)-4-oxobutanoyl-CoA dehydratase (cyclizing) | 2-Succinylbenzoyl-CoA → H2O, water + 1,4-Dihydroxy-2-naphthoyl-CoA | chloroplast | - | - | -
1,4-dihydroxy-2-naphthoyl-CoA hydrolase (reversible) | 4 H+, proton + 1,4-Dihydroxy-2-naphthoate + CoA → H2O, water + 1,4-Dihydroxy-2-naphthoyl-CoA | chloroplast | - | - | -
2-succinyl-5-enolpyruvyl-6-hydroxy-3-cyclohexene-1-carboxylate synthase | alpha-Ketoglutarate, 2-Oxoglutarate + 2 H+, proton + Isochorismate → 2-Succinyl-5-enolpyruvyl-6-hydroxy-3-cyclohexene-1-carboxylate + CO2, carbon dioxide | chloroplast | - | - | -
2-succinyl-6-hydroxy-2,4-cyclohexadiene-1-carboxylate synthase | 2-Succinyl-5-enolpyruvyl-6-hydroxy-3-cyclohexene-1-carboxylate → Pyruvate + H+, proton + (1R,6R)-6-Hydroxy-2-succinylcyclohexa-2,4-diene-1-carboxylate | chloroplast | - | - | -
dithiothreitol reductase; mechanism unknown; required forphylloquinone biosynthesis | NADPH + H+, proton + Oxidized dithiothreitol → NADP+ + Dithiothreitol | chloroplast | - | - | -
(1R,6R)-6-hydroxy-2-succinylcyclohexa-2,4-diene-1-carboxylate hydrolyase (2-succinylbenzoate-forming) | (1R,6R)-6-Hydroxy-2-succinylcyclohexa-2,4-diene-1-carboxylate → H2O, water + 2-Succinylbenzoate | chloroplast | - | - | -
peptidyl-glutamate 4-carboxylase (2-methyl-3-phytyl-1,4-naphthoquinone-epoxidizing) | O2, oxygen + Phylloquinol + Gla protein precursor + CO2, carbon dioxide → H2O, water + Vitamin K1 epoxide + Gla protein | chloroplast | - | - | -
recycling of Gla protein precursor; mechanism unknown; required for phylloquinone biosynthesis | Gla protein → Gla protein precursor + CO2, carbon dioxide | chloroplast | - | - | -
R12254 | 1,4-Dihydroxy-2-naphthoate → 2-Carboxy-1,4-naphthoquinone | chloroplast | - | - | -
(reversible) | 2-Carboxy-1,4-naphthoquinone → 1,4-Dihydroxy-2-naphthoate | chloroplast | - | - | -